acetate conversion to acetyl-CoA in an organism or community that the file does not name
Subsystem of Rectum.out.p_ctg.gfa.seq.fa.len.circular.fa.090 (ParkinsonLab/ChickenGIT_modeling), a genome-scale metabolic model of an organism or community that the file does not name. It holds 3 reactions.

1. Acetate:CoA ligase (AMP-forming) (rxn00175_c0), EC 6.2.1.1
   ATP + CoA + Acetate → PPi + H+ + AMP + Acetyl-CoA  (cytosol)
   KEGG R00235; MetaNetX MNXR95413

2. ATP:acetate adenylyltransferase (rxn00226_c0), EC 6.2.1.1
   ATP + Acetate → PPi + Acetyl adenylate  (cytosol)
   KEGG R00316; MetaNetX MNXR105307

3. acetyl adenylate:CoA acetyltransferase (rxn00176_c0), EC 6.2.1.1
   CoA + Acetyl adenylate → H+ + AMP + Acetyl-CoA  (cytosol)
   KEGG R00236; MetaNetX MNXR105304